One subsystem of SRR9219842.asm1 (Gibbons-Lab/2021_microbiome_course_data), a genome-scale metabolic model of an organism or community that the file does not name: 3 reactions and 5 genes.
The model file names no subsystems; reactions are grouped by the subsystem or pathway that their identifiers have in BiGG, VMH, KEGG or MetaCyc, so a group may be only a fragment of its pathway.

- H2O [cytosol] + 4 UDPglucose [cytosol] → Cellulose (n=4 repeating units) [periplasm] + 4 H+ [cytosol] + 4 UDP [cytosol]. Cellulose synthase  UDP forming, encoded by k141_1029_10 and k141_1029_7 and k141_1029_8.
- Cellulose (n=4 repeating units) + H2O → 2 Cellobiose in the periplasm. Endo 1 4 D glucanase cellolose, encoded by k141_1029_9.
- Cellobiose + H2O → 2 D-Glucose in the periplasm. Beta glucosidase  periplasmic, encoded by k141_778_78.

Subsystem: Cell Envelope Biosynthesis, Cellulose Metabolism